Biosynthesis of secondary metabolites - Rhizobium bangladeshense (part 1 of 3)
KEGG pathway rban01110
Organism: Rhizobium bangladeshense (Prokaryotes > Bacteria > Alphaproteobacteria > Rhizobium)
The steps and any description are KEGG's general ones. This genome's genes are matched to them by orthology.
Only part of this genome's gene assignments is listed here.
Class: Pathway map

## Valine/isoleucine biosynthesis, pyruvate => valine / 2-oxobutanoate => isoleucine (module M00019, complete in this genome)
1. Pyruvate <=> (S)-2-Acetolactate. (S)-2-Acetolactate + CO2 <=> 2 Pyruvate (R00226, EC 2.2.1.6). Catalysed by acetolactate synthase I/II/III large subunit: J2J98_14050, J2J98_14520, J2J98_23535; acetolactate synthase I/III small subunit: ilvN (J2J98_14045).
2. (S)-2-Acetolactate <=> 3-Hydroxy-3-methyl-2-oxobutanoic acid (R05071, EC 1.1.1.86). Catalysed by ketol-acid reductoisomerase: ilvC (J2J98_13815).
3. 3-Hydroxy-3-methyl-2-oxobutanoic acid <=> (R)-2,3-Dihydroxy-3-methylbutanoate. (R)-2,3-Dihydroxy-3-methylbutanoate + NADP+ <=> 3-Hydroxy-3-methyl-2-oxobutanoic acid + NADPH + H+ (R04440, EC 1.1.1.86). Catalysed by ketol-acid reductoisomerase: ilvC.
  Alternative to steps 2-3: (S)-2-Acetolactate => (R)-2,3-Dihydroxy-3-methylbutanoate. (R)-2,3-Dihydroxy-3-methylbutanoate + NADP+ <=> (S)-2-Acetolactate + NADPH + H+ (R04439, EC 1.1.1.86). Catalysed by ketol-acid reductoisomerase: ilvC.
4. (R)-2,3-Dihydroxy-3-methylbutanoate <=> 3-Methyl-2-oxobutanoic acid. (R)-2,3-Dihydroxy-3-methylbutanoate <=> 3-Methyl-2-oxobutanoic acid + H2O (R04441, EC 4.2.1.9). Catalysed by dihydroxy-acid dehydratase: ilvD (J2J98_08485).
5. 3-Methyl-2-oxobutanoic acid <=> L-Valine. L-Valine + 2-Oxoglutarate <=> 3-Methyl-2-oxobutanoic acid + L-Glutamate (R01214, EC 2.6.1.42). Catalysed by branched-chain amino acid aminotransferase: J2J98_05980, J2J98_15180.
6. New starting compound: 2-Oxobutanoate <=> (S)-2-Aceto-2-hydroxybutanoate. Pyruvate + 2-Oxobutanoate <=> (S)-2-Aceto-2-hydroxybutanoate + CO2 (R08648, EC 2.2.1.6). Catalysed by acetolactate synthase I/II/III large subunit: J2J98_14050, J2J98_14520, J2J98_23535; acetolactate synthase I/III small subunit: ilvN.
7. (S)-2-Aceto-2-hydroxybutanoate <=> (R)-3-Hydroxy-3-methyl-2-oxopentanoate (R05069, EC 1.1.1.86). Catalysed by ketol-acid reductoisomerase: ilvC.
8. (R)-3-Hydroxy-3-methyl-2-oxopentanoate <=> (R)-2,3-Dihydroxy-3-methylpentanoate. (R)-2,3-Dihydroxy-3-methylpentanoate + NADP+ <=> (R)-3-Hydroxy-3-methyl-2-oxopentanoate + NADPH + H+ (R05068, EC 1.1.1.86). Catalysed by ketol-acid reductoisomerase: ilvC.
9. (R)-2,3-Dihydroxy-3-methylpentanoate <=> (S)-3-Methyl-2-oxopentanoic acid. (R)-2,3-Dihydroxy-3-methylpentanoate <=> (S)-3-Methyl-2-oxopentanoic acid + H2O (R05070, EC 4.2.1.9). Catalysed by dihydroxy-acid dehydratase: ilvD.
10. (S)-3-Methyl-2-oxopentanoic acid <=> L-Isoleucine. L-Isoleucine + 2-Oxoglutarate <=> (S)-3-Methyl-2-oxopentanoic acid + L-Glutamate (R02199, EC 2.6.1.42). Catalysed by branched-chain amino acid aminotransferase: J2J98_05980, J2J98_15180.

## Histidine biosynthesis, PRPP => histidine (module M00026, complete in this genome)
1. 5-Phospho-alpha-D-ribose 1-diphosphate <=> 1-(5-Phospho-D-ribosyl)-ATP. 1-(5-Phospho-D-ribosyl)-ATP + Diphosphate <=> ATP + 5-Phospho-alpha-D-ribose 1-diphosphate (R01071, EC 2.4.2.17). Catalysed by ATP phosphoribosyltransferase: J2J98_04035.
2. 1-(5-Phospho-D-ribosyl)-ATP <=> Phosphoribosyl-AMP. 1-(5-Phospho-D-ribosyl)-ATP + H2O <=> Phosphoribosyl-AMP + Diphosphate (R04035, EC 3.6.1.31). Catalysed by phosphoribosyl-ATP pyrophosphohydrolase: J2J98_00205.
3. Phosphoribosyl-AMP <=> 5-(5-Phospho-D-ribosylaminoformimino)-1-(5-phosphoribosyl)-imidazole-4-carboxamide. Phosphoribosyl-AMP + H2O <=> 5-(5-Phospho-D-ribosylaminoformimino)-1-(5-phosphoribosyl)-imidazole-4-carboxamide (R04037, EC 3.5.4.19). Catalysed by phosphoribosyl-AMP cyclohydrolase: hisI (J2J98_11000).
4. 5-(5-Phospho-D-ribosylaminoformimino)-1-(5-phosphoribosyl)-imidazole-4-carboxamide <=> N-(5'-Phospho-D-1'-ribulosylformimino)-5-amino-1-(5''-phospho-D-ribosyl)-4-imidazolecarboxamide (R04640, EC 5.3.1.16). Catalysed by phosphoribosylformimino-5-aminoimidazole carboxamide ribotide isomerase: hisA (J2J98_00215).
5. N-(5'-Phospho-D-1'-ribulosylformimino)-5-amino-1-(5''-phospho-D-ribosyl)-4-imidazolecarboxamide <=> D-erythro-1-(Imidazol-4-yl)glycerol 3-phosphate. N-(5'-Phospho-D-1'-ribulosylformimino)-5-amino-1-(5''-phospho-D-ribosyl)-4-imidazolecarboxamide + L-Glutamine <=> D-erythro-1-(Imidazol-4-yl)glycerol 3-phosphate + 1-(5'-Phosphoribosyl)-5-amino-4-imidazolecarboxamide + L-Glutamate (R04558, EC 4.3.2.10). Catalysed by imidazole glycerol-phosphate synthase subunit HisF: hisF (J2J98_00210); imidazole glycerol-phosphate synthase subunit HisH: hisH (J2J98_00230).
6. D-erythro-1-(Imidazol-4-yl)glycerol 3-phosphate <=> 3-(Imidazol-4-yl)-2-oxopropyl phosphate. D-erythro-1-(Imidazol-4-yl)glycerol 3-phosphate <=> 3-(Imidazol-4-yl)-2-oxopropyl phosphate + H2O (R03457, EC 4.2.1.19). Catalysed by imidazoleglycerol-phosphate dehydratase: hisB (J2J98_00240).
7. 3-(Imidazol-4-yl)-2-oxopropyl phosphate <=> L-Histidinol phosphate. L-Histidinol phosphate + 2-Oxoglutarate <=> 3-(Imidazol-4-yl)-2-oxopropyl phosphate + L-Glutamate (R03243, EC 2.6.1.9). Catalysed by histidinol-phosphate aminotransferase: J2J98_06665, J2J98_19365, J2J98_20395, J2J98_26700.
8. L-Histidinol phosphate <=> L-Histidinol. L-Histidinol phosphate + H2O <=> L-Histidinol + Orthophosphate (R03013, EC 3.1.3.15). Catalysed by histidinol-phosphatase: hisN (J2J98_18165).
9. L-Histidinol <=> L-Histidinal. L-Histidinol + NAD+ <=> L-Histidinal + NADH + H+ (R03012, EC 1.1.1.23). Catalysed by histidinol dehydrogenase: hisD (J2J98_02820).
10. L-Histidinal <=> L-Histidine. L-Histidinal + H2O + NAD+ <=> L-Histidine + NADH + H+ (R01163, EC 1.1.1.23). Catalysed by histidinol dehydrogenase: hisD.

## Shikimate pathway, phosphoenolpyruvate + erythrose-4P => chorismate (module M00022, complete in this genome)
1. Phosphoenolpyruvate + D-Erythrose 4-phosphate <=> 2-Dehydro-3-deoxy-D-arabino-heptonate 7-phosphate. Phosphoenolpyruvate + D-Erythrose 4-phosphate + H2O <=> 2-Dehydro-3-deoxy-D-arabino-heptonate 7-phosphate + Orthophosphate (R01826, EC 2.5.1.54). Catalysed by 3-deoxy-7-phosphoheptulonate synthase: J2J98_11860, J2J98_11890.
2. 2-Dehydro-3-deoxy-D-arabino-heptonate 7-phosphate <=> 3-Dehydroquinate. 2-Dehydro-3-deoxy-D-arabino-heptonate 7-phosphate <=> 3-Dehydroquinate + Orthophosphate (R03083, EC 4.2.3.4). Catalysed by 3-dehydroquinate synthase: J2J98_19440.
3. 3-Dehydroquinate <=> 3-Dehydroshikimate. 3-Dehydroquinate <=> 3-Dehydroshikimate + H2O (R03084, EC 4.2.1.10). Catalysed by 3-dehydroquinate dehydratase II: aroQ (J2J98_09475), aroQ (J2J98_11475).
4. 3-Dehydroshikimate <=> Shikimate. Shikimate + NADP+ <=> 3-Dehydroshikimate + NADPH + H+ (R02413, EC 1.1.1.25). Catalysed by shikimate dehydrogenase: J2J98_00020.
5. Shikimate <=> Shikimate 3-phosphate. ATP + Shikimate <=> ADP + Shikimate 3-phosphate (R02412, EC 2.7.1.71). Catalysed by shikimate kinase: J2J98_19445.
6. Shikimate 3-phosphate <=> 5-O-(1-Carboxyvinyl)-3-phosphoshikimate. Phosphoenolpyruvate + Shikimate 3-phosphate <=> Orthophosphate + 5-O-(1-Carboxyvinyl)-3-phosphoshikimate (R03460, EC 2.5.1.19). Catalysed by 3-phosphoshikimate 1-carboxyvinyltransferase: aroA (J2J98_04340).
7. 5-O-(1-Carboxyvinyl)-3-phosphoshikimate <=> Chorismate. 5-O-(1-Carboxyvinyl)-3-phosphoshikimate <=> Chorismate + Orthophosphate (R01714, EC 4.2.3.5). Catalysed by chorismate synthase: aroC (J2J98_04555).

## Tryptophan biosynthesis, chorismate => tryptophan (module M00023, complete in this genome)
1. Chorismate <=> Anthranilate. Chorismate + Ammonia <=> Anthranilate + Pyruvate + H2O (R00985, EC 4.1.3.27). Catalysed by anthranilate synthase: J2J98_15485. Alternatively: Chorismate + L-Glutamine <=> Anthranilate + Pyruvate + L-Glutamate (R00986, EC 4.1.3.27). Catalysed by anthranilate synthase: J2J98_15485.
2. Anthranilate <=> N-(5-Phospho-D-ribosyl)anthranilate. N-(5-Phospho-D-ribosyl)anthranilate + Diphosphate <=> Anthranilate + 5-Phospho-alpha-D-ribose 1-diphosphate (R01073, EC 2.4.2.18). Catalysed by anthranilate phosphoribosyltransferase: trpD (J2J98_10855).
3. N-(5-Phospho-D-ribosyl)anthranilate <=> 1-(2-Carboxyphenylamino)-1-deoxy-D-ribulose 5-phosphate (R03509, EC 5.3.1.24). Catalysed by phosphoribosylanthranilate isomerase: J2J98_00100.
4. 1-(2-Carboxyphenylamino)-1-deoxy-D-ribulose 5-phosphate <=> Indoleglycerol phosphate. 1-(2-Carboxyphenylamino)-1-deoxy-D-ribulose 5-phosphate <=> Indoleglycerol phosphate + CO2 + H2O (R03508, EC 4.1.1.48). Catalysed by indole-3-glycerol phosphate synthase: trpC (J2J98_10860).
5. Indoleglycerol phosphate <=> L-Tryptophan. L-Serine + Indoleglycerol phosphate <=> L-Tryptophan + D-Glyceraldehyde 3-phosphate + H2O (R02722, EC 4.2.1.20). Catalysed by tryptophan synthase alpha chain: trpA (J2J98_00110); tryptophan synthase beta chain: trpB (J2J98_00105).

## Glyoxylate cycle (module M00012, complete in this genome)
1. Acetyl-CoA + Oxaloacetate <=> Citrate. Citrate + CoA <=> Acetyl-CoA + H2O + Oxaloacetate (R00351, EC 2.3.3.1). Catalysed by citrate synthase: gltA (J2J98_09970), J2J98_10895, J2J98_10900.
2. Citrate <=> cis-Aconitate. Citrate <=> cis-Aconitate + H2O (R01325, EC 4.2.1.3). Catalysed by aconitate hydratase: acnA (J2J98_20065).
3. cis-Aconitate <=> Isocitrate. Isocitrate <=> cis-Aconitate + H2O (R01900, EC 4.2.1.3). Catalysed by aconitate hydratase: acnA.
4. Isocitrate <=> Glyoxylate. Isocitrate <=> Succinate + Glyoxylate (R00479, EC 4.1.3.1). Catalysed by isocitrate/methylisocitrate lyase: aceA (J2J98_03565).
5. Acetyl-CoA + Glyoxylate <=> (S)-Malate. (S)-Malate + CoA <=> Acetyl-CoA + H2O + Glyoxylate (R00472, EC 2.3.3.9). Catalysed by malate synthase: J2J98_00265.
6. (S)-Malate <=> Oxaloacetate. (S)-Malate + NAD+ <=> Oxaloacetate + NADH + H+ (R00342, EC 1.1.1.37). Catalysed by malate dehydrogenase: mdh (J2J98_19810).

## Threonine biosynthesis, aspartate => homoserine => threonine (module M00018, complete in this genome)
1. L-Aspartate <=> 4-Phospho-L-aspartate. ATP + L-Aspartate <=> ADP + 4-Phospho-L-aspartate (R00480, EC 2.7.2.4). Catalysed by aspartate kinase: J2J98_19095, J2J98_27710.
2. 4-Phospho-L-aspartate <=> L-Aspartate 4-semialdehyde. L-Aspartate 4-semialdehyde + Orthophosphate + NADP+ <=> 4-Phospho-L-aspartate + NADPH + H+ (R02291, EC 1.2.1.11). Catalysed by aspartate-semialdehyde dehydrogenase: J2J98_20830, J2J98_26070.
3. L-Aspartate 4-semialdehyde <=> L-Homoserine. L-Homoserine + NAD+ <=> L-Aspartate 4-semialdehyde + NADH + H+ (R01773, EC 1.1.1.3). Catalysed by homoserine dehydrogenase: J2J98_09510. Alternatively: L-Homoserine + NADP+ <=> L-Aspartate 4-semialdehyde + NADPH + H+ (R01775, EC 1.1.1.3). Catalysed by homoserine dehydrogenase: J2J98_09510.
4. L-Homoserine <=> O-Phospho-L-homoserine. ATP + L-Homoserine <=> ADP + O-Phospho-L-homoserine (R01771, EC 2.7.1.39). Catalysed by homoserine kinase type II: J2J98_04765.
5. O-Phospho-L-homoserine <=> L-Threonine. O-Phospho-L-homoserine + H2O <=> L-Threonine + Orthophosphate (R01466, EC 4.2.3.1). Catalysed by threonine synthase: J2J98_04845.

## Trehalose biosynthesis, D-glucose-1P => trehalose (module M00565, complete in this genome)
1. D-Glucose 1-phosphate <=> ADP-glucose. ATP + D-Glucose 1-phosphate <=> Diphosphate + ADP-glucose (R00948, EC 2.7.7.27). Catalysed by glucose-1-phosphate adenylyltransferase: glgC (J2J98_18290).
2. ADP-glucose <=> Amylose. ADP-glucose + Amylose <=> ADP + Amylose (R02421, EC 2.4.1.21). Catalysed by starch synthase: glgA (J2J98_18295).
3. Amylose <=> Starch (R02110, EC 2.4.1.18). Catalysed by 1,4-alpha-glucan branching enzyme: glgB (J2J98_18285), glgB (J2J98_23530).
4. Starch <=> Maltodextrin. Starch + n H2O <=> (n+1) Maltodextrin (R11261, EC 3.2.1.68). Catalysed by isoamylase: glgX (J2J98_24770).
5. Maltodextrin <=> 1-alpha-D-[(1->4)-alpha-D-Glucosyl](n-1)-alpha-D-glucopyranoside (R01824, EC 5.4.99.15). Catalysed by (1->4)-alpha-D-glucan 1-alpha-D-glucosylmutase: treY (J2J98_23990).
6. 1-alpha-D-[(1->4)-alpha-D-Glucosyl](n-1)-alpha-D-glucopyranoside <=> alpha,alpha-Trehalose. 1-alpha-D-[(1->4)-alpha-D-Glucosyl](n-1)-alpha-D-glucopyranoside + H2O <=> alpha,alpha-Trehalose + Maltodextrin (R11256, EC 3.2.1.141). Catalysed by maltooligosyltrehalose trehalohydrolase: treZ (J2J98_16560), treZ (J2J98_23590).

## Leucine biosynthesis, 2-oxoisovalerate => 2-oxoisocaproate (module M00432, complete in this genome)
1. 3-Methyl-2-oxobutanoic acid + Acetyl-CoA <=> alpha-Isopropylmalate. alpha-Isopropylmalate + CoA <=> Acetyl-CoA + 3-Methyl-2-oxobutanoic acid + H2O (R01213, EC 2.3.3.13). Catalysed by 2-isopropylmalate synthase: J2J98_07105, leuA (J2J98_15445).
2. alpha-Isopropylmalate <=> (2R,3S)-3-Isopropylmalate. alpha-Isopropylmalate <=> 2-Isopropylmaleate + H2O (R03968, EC 4.2.1.33). Catalysed by 3-isopropylmalate/(R)-2-methylmalate dehydratase large subunit: leuC (J2J98_20165); 3-isopropylmalate/(R)-2-methylmalate dehydratase small subunit: leuD (J2J98_20800). Then: (2R,3S)-3-Isopropylmalate <=> 2-Isopropylmaleate + H2O (R04001, EC 4.2.1.33). Catalysed by 3-isopropylmalate/(R)-2-methylmalate dehydratase large subunit: leuC; 3-isopropylmalate/(R)-2-methylmalate dehydratase small subunit: leuD.
3. (2R,3S)-3-Isopropylmalate => 4-Methyl-2-oxopentanoate. (2R,3S)-3-Isopropylmalate + NAD+ <=> (2S)-2-Isopropyl-3-oxosuccinate + NADH + H+ (R04426, EC 1.1.1.85). Catalysed by 3-isopropylmalate dehydrogenase: leuB (J2J98_20810). Then: 4-Methyl-2-oxopentanoate + CO2 <=> (2S)-2-Isopropyl-3-oxosuccinate (R01652). Non-enzymatic.

## dTDP-L-Rha biosynthesis, Glc-1P => dTDP-L-Rha (module M00793, complete in this genome)
1. D-Glucose 1-phosphate <=> dTDP-glucose. dTTP + D-Glucose 1-phosphate <=> Diphosphate + dTDP-glucose (R02328, EC 2.7.7.24). Catalysed by glucose-1-phosphate thymidylyltransferase: rfbA (J2J98_03725), rfbA (J2J98_07540).
2. dTDP-glucose <=> dTDP-4-oxo-6-deoxy-D-glucose. dTDP-glucose <=> dTDP-4-oxo-6-deoxy-D-glucose + H2O (R06513, EC 4.2.1.46). Catalysed by dTDP-glucose 4,6-dehydratase: rfbB (J2J98_03830), rfbB (J2J98_07550).
3. dTDP-4-oxo-6-deoxy-D-glucose <=> dTDP-4-dehydro-beta-L-rhamnose (R06514, EC 5.1.3.13). Catalysed by dTDP-4-dehydrorhamnose 3,5-epimerase: rfbC (J2J98_01185), rfbC (J2J98_07555).
4. dTDP-4-dehydro-beta-L-rhamnose <=> dTDP-L-rhamnose. dTDP-L-rhamnose + NADP+ <=> dTDP-4-dehydro-beta-L-rhamnose + NADPH + H+ (R02777, EC 1.1.1.133). Catalysed by dTDP-4-dehydrorhamnose reductase: rfbD (J2J98_07545).

## Phenylalanine biosynthesis, chorismate => phenylpyruvate => phenylalanine (module M00024, complete in this genome)
1. Chorismate <=> Prephenate (R01715, EC 5.4.99.5). Catalysed by chorismate mutase: J2J98_20130.
2. Prephenate <=> Phenylpyruvate. Prephenate <=> Phenylpyruvate + H2O + CO2 (R01373, EC 4.2.1.51). Catalysed by prephenate dehydratase: J2J98_00675.
3. Phenylpyruvate <=> L-Phenylalanine. L-Phenylalanine + 2-Oxoglutarate <=> Phenylpyruvate + L-Glutamate (R00694, EC 2.6.1.1, 2.6.1.57, 2.6.1.9). Catalysed by aspartate aminotransferase: J2J98_15110, J2J98_26630; histidinol-phosphate aminotransferase: J2J98_06665, J2J98_19365, J2J98_20395, J2J98_26700; aromatic-amino-acid transaminase: J2J98_23540.

## Tyrosine biosynthesis, chorismate => arogenate => tyrosine (module M00040, complete in this genome)
1. Chorismate <=> Prephenate. Reaction R01715 (J2J98_20130), as in step 1 of module M00024.
2. Prephenate <=> L-Arogenate. Oxaloacetate + L-Arogenate <=> L-Aspartate + Prephenate (R01731, EC 2.6.1.57). Catalysed by aromatic-amino-acid transaminase: J2J98_23540.
3. L-Arogenate <=> L-Tyrosine. L-Arogenate + NAD+ <=> L-Tyrosine + CO2 + NADH + H+ (R00732, EC 1.3.1.43). Catalysed by cyclohexadieny/prephenate dehydrogenase: J2J98_19360.

## Cysteine biosynthesis, serine => cysteine (module M00021, complete in this genome)
1. L-Serine <=> O-Acetyl-L-serine. L-Serine + Acetyl-CoA <=> O-Acetyl-L-serine + CoA (R00586, EC 2.3.1.30). Catalysed by serine O-acetyltransferase: cysE (J2J98_09855), cysE (J2J98_18450).
2. O-Acetyl-L-serine + Hydrogen sulfide <=> L-Cysteine. O-Acetyl-L-serine + Hydrogen sulfide <=> L-Cysteine + Acetate (R00897, EC 2.5.1.47). Catalysed by cysteine synthase: cysK (J2J98_01600), J2J98_09030.

## Heme biosynthesis, plants and bacteria, glutamate => heme (module M00121, partly present)
1. L-Glutamate <=> L-Glutamyl-tRNA(Glu). tRNA(Glu) + L-Glutamate + ATP <=> L-Glutamyl-tRNA(Glu) + Diphosphate + AMP (R05578, EC 6.1.1.17). Catalysed by glutamyl-tRNA synthetase: J2J98_18615.
2. L-Glutamyl-tRNA(Glu) <=> (S)-4-Amino-5-oxopentanoate. Reaction R04109.
3. (S)-4-Amino-5-oxopentanoate <=> 5-Aminolevulinate. 5-Aminolevulinate <=> (S)-4-Amino-5-oxopentanoate (R02272, EC 5.4.3.8). Catalysed by glutamate-1-semialdehyde 2,1-aminomutase: J2J98_26380.
4. 5-Aminolevulinate <=> Porphobilinogen. 2 5-Aminolevulinate <=> Porphobilinogen + 2 H2O (R00036, EC 4.2.1.24). Catalysed by porphobilinogen synthase: hemB (J2J98_07500).
5. Porphobilinogen <=> Hydroxymethylbilane. 4 Porphobilinogen + H2O <=> Hydroxymethylbilane + 4 Ammonia (R00084, EC 2.5.1.61). Catalysed by hydroxymethylbilane synthase: hemC (J2J98_19875).
6. Hydroxymethylbilane <=> Uroporphyrinogen III. Hydroxymethylbilane <=> Uroporphyrinogen III + H2O (R03165, EC 4.2.1.75). Catalysed by uroporphyrinogen-III synthase: J2J98_19880.
7. Uroporphyrinogen III <=> Coproporphyrinogen III. Uroporphyrinogen III <=> Coproporphyrinogen III + 4 CO2 (R03197, EC 4.1.1.37). Catalysed by uroporphyrinogen decarboxylase: J2J98_00005.
8. Coproporphyrinogen III <=> Protoporphyrinogen IX. Coproporphyrinogen III + Oxygen <=> Protoporphyrinogen IX + 2 CO2 + 2 H2O (R03220, EC 1.3.3.3). Catalysed by coproporphyrinogen III oxidase: hemF (J2J98_15360). Alternatively: Coproporphyrinogen III + 2 S-Adenosyl-L-methionine <=> Protoporphyrinogen IX + 2 CO2 + 2 L-Methionine + 2 5'-Deoxyadenosine (R06895, EC 1.3.98.3). Catalysed by oxygen-independent coproporphyrinogen III oxidase: hemN (J2J98_28660).
9. Protoporphyrinogen IX => Protoporphyrin. Protoporphyrinogen IX + 3 Acceptor <=> Protoporphyrin + 3 Reduced acceptor (R12605, EC 1.3.99.-). Catalysed by protoporphyrinogen IX oxidase: hemJ (J2J98_20955).
10. Protoporphyrin <=> Heme. Protoporphyrin + Fe2+ <=> Heme + 2 H+ (R00310, EC 4.98.1.1). Catalysed by protoporphyrin/coproporphyrin ferrochelatase: J2J98_18090.

## Riboflavin biosynthesis, plants and bacteria, GTP => riboflavin/FMN/FAD (module M00125, partly present)
1. GTP <=> 2,5-Diamino-6-(5-phospho-D-ribosylamino)pyrimidin-4(3H)-one. GTP + 4 H2O <=> Formate + 2,5-Diamino-6-(5-phospho-D-ribosylamino)pyrimidin-4(3H)-one + 2 Orthophosphate (R00425, EC 3.5.4.25). Catalysed by 3,4-dihydroxy 2-butanone 4-phosphate synthase / GTP cyclohydrolase II: ribB (J2J98_04550).
2. 2,5-Diamino-6-(5-phospho-D-ribosylamino)pyrimidin-4(3H)-one <=> 5-Amino-6-(5'-phosphoribosylamino)uracil. 2,5-Diamino-6-(5-phospho-D-ribosylamino)pyrimidin-4(3H)-one + H2O <=> 5-Amino-6-(5'-phosphoribosylamino)uracil + Ammonia (R03459, EC 3.5.4.26). Catalysed by diaminohydroxyphosphoribosylaminopyrimidine deaminase / 5-amino-6-(5-phosphoribosylamino)uracil reductase: ribD (J2J98_07530).
3. 5-Amino-6-(5'-phosphoribosylamino)uracil <=> 5-Amino-6-(5'-phospho-D-ribitylamino)uracil. 5-Amino-6-(5'-phospho-D-ribitylamino)uracil + NADP+ <=> 5-Amino-6-(5'-phosphoribosylamino)uracil + NADPH + H+ (R03458, EC 1.1.1.193). Catalysed by diaminohydroxyphosphoribosylaminopyrimidine deaminase / 5-amino-6-(5-phosphoribosylamino)uracil reductase: ribD.
4. 5-Amino-6-(5'-phospho-D-ribitylamino)uracil <=> 5-Amino-6-(1-D-ribitylamino)uracil. Reaction R07280.
5. New starting compound: D-Ribulose 5-phosphate <=> L-3,4-Dihydroxybutan-2-one 4-phosphate. D-Ribulose 5-phosphate <=> L-3,4-Dihydroxybutan-2-one 4-phosphate + Formate (R07281, EC 4.1.99.12). Catalysed by 3,4-dihydroxy 2-butanone 4-phosphate synthase / GTP cyclohydrolase II: ribB.
6. 5-Amino-6-(1-D-ribitylamino)uracil + L-3,4-Dihydroxybutan-2-one 4-phosphate <=> 6,7-Dimethyl-8-(D-ribityl)lumazine. 5-Amino-6-(1-D-ribitylamino)uracil + L-3,4-Dihydroxybutan-2-one 4-phosphate <=> 6,7-Dimethyl-8-(D-ribityl)lumazine + 2 H2O + Orthophosphate (R04457, EC 2.5.1.78). Catalysed by 6,7-dimethyl-8-ribityllumazine synthase: J2J98_07585, J2J98_13545.
7. 6,7-Dimethyl-8-(D-ribityl)lumazine <=> Riboflavin. 2 6,7-Dimethyl-8-(D-ribityl)lumazine <=> Riboflavin + 5-Amino-6-(1-D-ribitylamino)uracil (R00066, EC 2.5.1.9). Catalysed by riboflavin synthase: J2J98_07535.
8. Riboflavin <=> FMN. ATP + Riboflavin <=> ADP + FMN (R00549, EC 2.7.1.26). Catalysed by riboflavin kinase / FMN adenylyltransferase: J2J98_04070.
9. FMN <=> FAD. ATP + FMN <=> Diphosphate + FAD (R00161, EC 2.7.7.2). Catalysed by riboflavin kinase / FMN adenylyltransferase: J2J98_04070.

## C5 isoprenoid biosynthesis, non-mevalonate pathway (module M00096, partly present)
1. D-Glyceraldehyde 3-phosphate + Pyruvate <=> 1-Deoxy-D-xylulose 5-phosphate. Pyruvate + D-Glyceraldehyde 3-phosphate <=> 1-Deoxy-D-xylulose 5-phosphate + CO2 (R05636, EC 2.2.1.7). Catalysed by 1-deoxy-D-xylulose-5-phosphate synthase: dxs (J2J98_04470).
2. 1-Deoxy-D-xylulose 5-phosphate <=> 2-C-Methyl-D-erythritol 4-phosphate. 2-C-Methyl-D-erythritol 4-phosphate + NADP+ <=> 1-Deoxy-D-xylulose 5-phosphate + NADPH + H+ (R05688, EC 1.1.1.267). Catalysed by 1-deoxy-D-xylulose-5-phosphate reductoisomerase: J2J98_19540.
3. 2-C-Methyl-D-erythritol 4-phosphate <=> 4-(Cytidine 5'-diphospho)-2-C-methyl-D-erythritol. 2-C-Methyl-D-erythritol 4-phosphate + CTP <=> 4-(Cytidine 5'-diphospho)-2-C-methyl-D-erythritol + Diphosphate (R05633, EC 2.7.7.60). Catalysed by 2-C-methyl-D-erythritol 4-phosphate cytidylyltransferase / 2-C-methyl-D-erythritol 2,4-cyclodiphosphate synthase: J2J98_10065.
4. 4-(Cytidine 5'-diphospho)-2-C-methyl-D-erythritol <=> 2-Phospho-4-(cytidine 5'-diphospho)-2-C-methyl-D-erythritol. 4-(Cytidine 5'-diphospho)-2-C-methyl-D-erythritol + ATP <=> 2-Phospho-4-(cytidine 5'-diphospho)-2-C-methyl-D-erythritol + ADP (R05634, EC 2.7.1.148). Catalysed by 4-diphosphocytidyl-2-C-methyl-D-erythritol kinase: J2J98_04280.
5. 2-Phospho-4-(cytidine 5'-diphospho)-2-C-methyl-D-erythritol <=> 2-C-Methyl-D-erythritol 2,4-cyclodiphosphate. 2-Phospho-4-(cytidine 5'-diphospho)-2-C-methyl-D-erythritol <=> 2-C-Methyl-D-erythritol 2,4-cyclodiphosphate + CMP (R05637, EC 4.6.1.12). Catalysed by 2-C-methyl-D-erythritol 4-phosphate cytidylyltransferase / 2-C-methyl-D-erythritol 2,4-cyclodiphosphate synthase: J2J98_10065.
6. 2-C-Methyl-D-erythritol 2,4-cyclodiphosphate <=> 1-Hydroxy-2-methyl-2-butenyl 4-diphosphate. 2-C-Methyl-D-erythritol 2,4-cyclodiphosphate + 2 Reduced ferredoxin <=> 1-Hydroxy-2-methyl-2-butenyl 4-diphosphate + H2O + 2 Oxidized ferredoxin (R08689, EC 1.17.7.1). Catalysed by (E)-4-hydroxy-3-methylbut-2-enyl-diphosphate synthase: ispG (J2J98_20390). Alternatively: 1-Hydroxy-2-methyl-2-butenyl 4-diphosphate + H2O + Oxidized flavodoxin <=> 2-C-Methyl-D-erythritol 2,4-cyclodiphosphate + Reduced flavodoxin (R10859, EC 1.17.7.3). Catalysed by (E)-4-hydroxy-3-methylbut-2-enyl-diphosphate synthase: ispG.
7. 1-Hydroxy-2-methyl-2-butenyl 4-diphosphate <=> Isopentenyl diphosphate. 1-Hydroxy-2-methyl-2-butenyl 4-diphosphate + 2 Reduced ferredoxin + 2 H+ <=> Isopentenyl diphosphate + 2 Oxidized ferredoxin + H2O (R05884, EC 1.17.7.4). Catalysed by 4-hydroxy-3-methylbut-2-en-1-yl diphosphate reductase: ispH (J2J98_04760).
8. Isopentenyl diphosphate <=> Dimethylallyl diphosphate. Reaction R01123.

## Lysine biosynthesis, DAP aminotransferase pathway, aspartate => lysine (module M00527, partly present)
1. L-Aspartate <=> 4-Phospho-L-aspartate. Reaction R00480 (J2J98_19095, J2J98_27710), as in step 1 of module M00018.
2. 4-Phospho-L-aspartate <=> L-Aspartate 4-semialdehyde. Reaction R02291 (J2J98_20830, J2J98_26070), as in step 2 of module M00018.
3. L-Aspartate 4-semialdehyde <=> (2S,4S)-4-Hydroxy-2,3,4,5-tetrahydrodipicolinate. L-Aspartate 4-semialdehyde + Pyruvate <=> (2S,4S)-4-Hydroxy-2,3,4,5-tetrahydrodipicolinate + H2O (R10147, EC 4.3.3.7). Catalysed by 4-hydroxy-tetrahydrodipicolinate synthase: J2J98_03025, J2J98_06905, J2J98_14060, J2J98_15850, J2J98_19735, J2J98_21715, J2J98_23795, J2J98_29515.
4. (2S,4S)-4-Hydroxy-2,3,4,5-tetrahydrodipicolinate <=> 2,3,4,5-Tetrahydrodipicolinate. 2,3,4,5-Tetrahydrodipicolinate + NAD+ + H2O <=> (2S,4S)-4-Hydroxy-2,3,4,5-tetrahydrodipicolinate + NADH + H+ (R04198, EC 1.17.1.8). Catalysed by 4-hydroxy-tetrahydrodipicolinate reductase: J2J98_00865. Alternatively: 2,3,4,5-Tetrahydrodipicolinate + NADP+ + H2O <=> (2S,4S)-4-Hydroxy-2,3,4,5-tetrahydrodipicolinate + NADPH + H+ (R04199, EC 1.17.1.8). Catalysed by 4-hydroxy-tetrahydrodipicolinate reductase: J2J98_00865.
5. 2,3,4,5-Tetrahydrodipicolinate <=> LL-2,6-Diaminoheptanedioate. Reaction R07613.
6. LL-2,6-Diaminoheptanedioate <=> meso-2,6-Diaminoheptanedioate (R02735, EC 5.1.1.7). Catalysed by diaminopimelate epimerase: J2J98_20115.
7. meso-2,6-Diaminoheptanedioate <=> L-Lysine. meso-2,6-Diaminoheptanedioate <=> L-Lysine + CO2 (R00451, EC 4.1.1.20). Catalysed by diaminopimelate decarboxylase: lysA (J2J98_19300).

## Siroheme biosynthesis, glutamyl-tRNA => siroheme (module M00846, partly present)
1. L-Glutamyl-tRNA(Glu) <=> (S)-4-Amino-5-oxopentanoate. Reaction R04109.
2. (S)-4-Amino-5-oxopentanoate <=> 5-Aminolevulinate. Reaction R02272 (J2J98_26380), as in step 3 of module M00121.
3. 5-Aminolevulinate <=> Porphobilinogen. Reaction R00036 (hemB), as in step 4 of module M00121.
4. Porphobilinogen <=> Hydroxymethylbilane. Reaction R00084 (hemC), as in step 5 of module M00121.
5. Hydroxymethylbilane <=> Uroporphyrinogen III. Reaction R03165 (J2J98_19880), as in step 6 of module M00121.
6. Uroporphyrinogen III <=> Precorrin 2. 2 S-Adenosyl-L-methionine + Uroporphyrinogen III <=> 2 S-Adenosyl-L-homocysteine + Precorrin 2 (R03194, EC 2.1.1.107). Catalysed by uroporphyrin-III C-methyltransferase / precorrin-2 dehydrogenase / sirohydrochlorin ferrochelatase: cobA (J2J98_10125); uroporphyrin-III C-methyltransferase: cobA (J2J98_12445).
7. Precorrin 2 <=> Sirohydrochlorin. Precorrin 2 + NAD+ <=> Sirohydrochlorin + NADH + H+ (R03947, EC 1.3.1.76). Catalysed by uroporphyrin-III C-methyltransferase / precorrin-2 dehydrogenase / sirohydrochlorin ferrochelatase: cobA.
8. Sirohydrochlorin <=> Siroheme. Siroheme + 2 H+ <=> Fe2+ + Sirohydrochlorin (R02864, EC 4.99.1.4). Catalysed by uroporphyrin-III C-methyltransferase / precorrin-2 dehydrogenase / sirohydrochlorin ferrochelatase: cobA.

## Ubiquinone biosynthesis, prokaryotes, chorismate (+ polyprenyl-PP) => ubiquinol (module M00117, partly present)
1. Chorismate <=> 4-Hydroxybenzoate. Reaction R01302.
2. 4-Hydroxybenzoate + all-trans-Polyprenyl diphosphate <=> 4-Hydroxy-3-polyprenylbenzoate. all-trans-Polyprenyl diphosphate + 4-Hydroxybenzoate <=> 4-Hydroxy-3-polyprenylbenzoate + Diphosphate (R05000, EC 2.5.1.39). Catalysed by 4-hydroxybenzoate polyprenyltransferase: J2J98_04395.
3. 4-Hydroxy-3-polyprenylbenzoate <=> 2-Polyprenylphenol. Reaction R04985.
4. 2-Polyprenylphenol <=> 2-Polyprenyl-6-hydroxyphenol. Reaction R08768.
5. 2-Polyprenyl-6-hydroxyphenol <=> 2-Polyprenyl-6-methoxyphenol. 2-Polyprenyl-6-hydroxyphenol + S-Adenosyl-L-methionine <=> 2-Polyprenyl-6-methoxyphenol + S-Adenosyl-L-homocysteine (R08769, EC 2.1.1.222). Catalysed by 2-polyprenyl-6-hydroxyphenyl methylase / 3-demethylubiquinone-9 3-methyltransferase: ubiG (J2J98_19100).
6. 2-Polyprenyl-6-methoxyphenol <=> 2-Methoxy-6-all-trans-polyprenyl-1,4-benzoquinol. 2-Polyprenyl-6-methoxyphenol + Oxygen <=> 2-Methoxy-6-all-trans-polyprenyl-1,4-benzoquinol + H2O (R12658, EC 1.14.13.-). Catalysed by 2-octaprenyl-6-methoxyphenol hydroxylase: J2J98_10145.
